One subsystem of AGORA2 Helicobacter pylori GAM119Bi, a genome-scale metabolic model of Helicobacter pylori GAM119Bi, version 2.01: 5 reactions and 7 genes.
Reactions are grouped by the subsystem they have in other AGORA2 strains.

- L-arginine + H2O -> Ornithine + Urea in the cytoplasm. Arginase (EC 3.5.3.1), encoded by WP_025453440.1 or HMPREF1400_RS04565.
- L-arginine + Glycine <-> guanidinoacetic acid + Ornithine in the cytoplasm. Glycine Amidinotransferase, Cytosolic (EC 2.1.4.1), encoded by WP_025453434.1 or HMPREF1400_RS04340.
- H+ + Ornithine -> CO2 + Putrescine in the cytoplasm. Ornithine Decarboxylase (EC 4.1.1.17), encoded by HMPREF1400_RS06540 or WP_001937048.1.
- S-Adenosylmethioninamine + Putrescine -> 5-Methylthioadenosine + H+ + Spermidine in the cytoplasm. Spermidine Synthase (EC 2.5.1.16), encoded by HMPREF1400_RS08400.
- L-Glutamate 5-semialdehyde -> 1-Pyrroline-5-carboxylate + H2O + H+ in the cytoplasm. L-Glutamate 5-Semialdehyde Dehydratase (Spontaneous), no gene assigned.

Subsystem: Urea cycle